One subsystem of Path2Models BMID000000141361, a genome-scale metabolic model of Escherichia fergusonii (strain ATCC 35469 / DSM 13698 / CDC 0568-73): 29 reactions and 33 genes.
The model assigns no subsystems; reactions are grouped by the KEGG pathway of their KEGG reaction, so a group may be only a fragment of its pathway. Arrows are two-way because the pipeline did not curate directions.

1. L-aspartate:oxygen oxidoreductase, EC 1.4.3.16
   H(+) + hydrogen peroxide + Iminoaspartate ⇌ dioxygen + L-aspartate(1-)  (intracellular)
   Genes: EFER_0499 or MetaCyc_GJJM_492_MONOMER
   KEGG R00481

2. L-aspartate:NADP+ oxidoreductase (deaminating), EC 1.4.1.21
   H(+) + H(+) + Iminoaspartate + NADPH ⇌ L-aspartate(1-) + NADP(+)  (intracellular)
   Genes: EFER_0499
   KEGG R07407

3. L-aspartate:NAD+ oxidoreductase (deaminating), EC 1.4.1.21
   H(+) + H(+) + NADH(2-) + Iminoaspartate ⇌ L-aspartate(1-) + NAD(+)  (intracellular)
   Genes: EFER_0499
   KEGG R07410

4. deamido-NAD+:ammonia ligase (AMP-forming), EC 6.3.1.5, 6.3.5.1
   H(+) + diphosphate(3-) + AMP + NAD(+) ⇌ NH4(+) + ATP + deamido-NAD(2-)  (intracellular)
   Genes: EFER_1327 or MetaCyc_GJJM_1319_MONOMER
   KEGG R00189

5. Deamino-NAD+ nucleotidohydrolase, EC 3.6.1.22, 3.6.1.9
   H2O + deamido-NAD(2-) ⇌ 2 H(+) + AMP + nicotinate beta-D-ribonucleotide  (intracellular)
   Genes: EFER_3758
   KEGG R03004

6. Nicotinate-nucleotide:pyrophosphate phosphoribosyltransferase (carboxylating), EC 2.4.2.19
   2 H(+) + 5-phosphoribosyl diphosphate + quinolinate(2-) ⇌ diphosphate(3-) + CO(2) + nicotinate beta-D-ribonucleotide  (intracellular)
   Genes: EFER_0129 or MetaCyc_GJJM_129_MONOMER
   KEGG R03348

7. Nicotinate D-ribonucleotide phosphohydrolase, EC 3.1.3.5
   nicotinate beta-D-ribonucleotide + H2O ⇌ beta-D-ribosylnicotinate + phosphate  (intracellular)
   Genes: EFER_0324 or EFER_0532 or EFER_0878 or EFER_4415
   KEGG R03346

8. Nicotinate D-ribonucleoside:orthophosphate ribosyltransferase, EC 2.4.2.1
   H(+) + nicotinate + alpha-D-ribose 1-phosphate(2-) ⇌ beta-D-ribosylnicotinate + phosphate  (intracellular)
   Genes: EFER_4481
   KEGG R02295

9. ATP:nicotinamide-nucleotide adenylyltransferase, EC 2.7.7.1, 2.7.7.18
   H(+) + nicotinate beta-D-ribonucleotide + ATP ⇌ diphosphate(3-) + deamido-NAD(2-)  (intracellular)
   Genes: EFER_2467 or MetaCyc_GJJM_2471_MONOMER
   KEGG R03005

10. Deamido-NAD+:L-glutamine amido-ligase (AMP-forming), EC 6.3.1.5, 6.3.5.1
   H2O + ATP + deamido-NAD(2-) + L-glutamine zwitterion ⇌ H(+) + diphosphate(3-) + AMP + NAD(+) + L-glutamate  (intracellular)
   Genes: EFER_1327 or MetaCyc_GJJM_1319_MONOMER
   KEGG R00257

11. NAD+ phosphohydrolase, EC 3.6.1.22, 3.6.1.9, 6.5.1.2
   H2O + NAD(+) ⇌ 2 H(+) + AMP + beta-nicotinamide D-ribonucleotide  (intracellular)
   Genes: EFER_3758 or MetaCyc_GJJM_3763_MONOMER
   KEGG R00103

12. ATP:nicotinamide-nucleotide adenylyltransferase, EC 2.7.7.1, 2.7.7.18
   H(+) + ATP + beta-nicotinamide D-ribonucleotide ⇌ diphosphate(3-) + NAD(+)  (intracellular)
   Genes: EFER_2467 or MetaCyc_GJJM_4477_MONOMER
   KEGG R00137

13. ATP:NAD+ 2'-phosphotransferase, EC 2.7.1.23
   H(+) + NADP(+) + ADP ⇌ ATP + NAD(+)  (intracellular)
   Genes: EFER_0458 or EFER_1434 or EFER_1435 or EFER_3800 or MetaCyc_GJJM_455_MONOMER
   KEGG R00104

14. NADPH:NAD+ oxidoreductase, EC 1.6.1.1, 1.6.1.2
   NADPH + NAD(+) ⇌ NADH(2-) + NADP(+)  (intracellular)
   Genes: EFER_3800 or EFER_1434 or EFER_1435 or EFER_0458 or MetaCyc_GJJM_3798_MONOMER or MetaCyc_GJJM_1428_MONOMER or MetaCyc_GJJM_1429_MONOMER
   KEGG R00112

15. 6-hydroxy-3-succinoylpyridine hydrolase, EC 1.14.13.163, 3.7.1.-
   2 H(+) + 2 NADH(2-) + dioxygen + 4-(6-hydroxypyridin-3-yl)-4-oxobutanoate ⇌ 4-oxobutanoate + H2O + 2 NAD(+) + pyridine-2,5-diol  (intracellular)
   KEGG R09472

16. 2,5-dihydroxypyridine:oxygen 5,6-oxidoreductase, EC 1.13.11.9
   H(+) + N-formylmaleamate ⇌ dioxygen + pyridine-2,5-diol  (intracellular)
   KEGG R09125

17. NADP+ 2'-phosphohydrolase, EC 3.1.3.-
   H2O + NADP(+) ⇌ NAD(+) + phosphate  (intracellular)
   KEGG R00118

18. NAD nucleosidase, mitochondrial, EC 3.2.2.5, 3.2.2.6, 3.5.1.-
   H2O + NAD(+) ⇌ H(+) + nicotinamide + ADP-D-ribose  (intracellular)
   KEGG R00102

19. Nicotinamide amidohydrolase, EC 3.5.1.19
   H2O + nicotinamide ⇌ NH4(+) + nicotinate  (intracellular)
   Genes: EFER_1296 or MetaCyc_GJJM_4232_MONOMER or MetaCyc_GJJM_1290_MONOMER
   KEGG R01268

20. Nicotinate D-ribonucleotide:diphosphate phosphoribosyltransferase, EC 2.4.2.11
   H(+) + nicotinate + 5-phosphoribosyl diphosphate ⇌ diphosphate(3-) + nicotinate beta-D-ribonucleotide  (intracellular)
   Genes: EFER_1075 or MetaCyc_GJJM_1067_MONOMER
   KEGG R01724

21. Nicotinamide-D-ribonucleotide amidohydrolase, EC 3.5.1.42
   H2O + beta-nicotinamide D-ribonucleotide ⇌ NH4(+) + nicotinate beta-D-ribonucleotide  (intracellular)
   Genes: MetaCyc_GJJM_366_MONOMER
   KEGG R02322

22. maleamate amidohydrolase, EC 3.5.1.107
   H2O + maleamate ⇌ maleate(2-) + NH4(+)  (intracellular)
   KEGG R03540

23. Maleate cis-trans-isomerase, EC 5.2.1.1
   fumarate(2-) ⇌ maleate(2-)  (intracellular)
   KEGG R01087

24. N-Ribosylnicotinamide:orthophosphate ribosyltransferase, EC 2.4.2.1
   H(+) + nicotinamide + alpha-D-ribose 1-phosphate(2-) ⇌ beta-nicotinamide D-riboside + phosphate  (intracellular)
   Genes: EFER_4481
   KEGG R02294

25. Nicotinamide ribonucleotide phosphohydrolase, EC 3.1.3.5
   H2O + beta-nicotinamide D-ribonucleotide ⇌ beta-nicotinamide D-riboside + phosphate  (intracellular)
   Genes: EFER_0324 or EFER_0532 or EFER_0878 or EFER_4415 or MetaCyc_GJJM_3827_MONOMER
   KEGG R02323

26. ATP:N-ribosylnicotinamide 5'-phosphotransferase, EC 2.7.1.22
   H(+) + beta-nicotinamide D-ribonucleotide + ADP ⇌ beta-nicotinamide D-riboside + ATP  (intracellular)
   Genes: MetaCyc_GJJM_4477_MONOMER
   KEGG R02324

27. Nicotinamide D-ribonucleotide phosphoribohydrolase, EC 3.2.2.14
   H2O + beta-nicotinamide D-ribonucleotide ⇌ H(+) + nicotinamide + D-ribose 5-phosphate  (intracellular)
   KEGG R01270

28. glycerone phosphate:iminosuccinate alkyltransferase (cyclizing), EC 2.5.1.72
   Iminoaspartate + glycerone phosphate ⇌ 2 H2O + quinolinate(2-) + phosphate  (intracellular)
   Genes: EFER_2360 or MetaCyc_GJJM_2352_MONOMER
   KEGG R04292

29. N-formylmaleamic acid amidohydrolase, EC 3.5.1.106
   H2O + N-formylmaleamate ⇌ H(+) + formate + maleamate  (intracellular)
   KEGG R09126

Subsystem: Nicotinate and nicotinamide metabolism